SRR9275434.asm1 (Gibbons-Lab/2021_microbiome_course_data): Amino acid metabolism: Valine, Leucine and Isoleucine biosynthesis
Organism: an organism or community that the file does not name
3 reactions and 3 genes.
The model file names no subsystems; reactions are grouped by the subsystem or pathway that their identifiers have in BiGG, VMH, KEGG or MetaCyc, so a group may be only a fragment of its pathway.

reaction | equation | compartment | EC | gene rule | PMID
Acetolactate synthase (step 2) | 2-(alpha-Hydroxyethyl)thiamine diphosphate + Pyruvate -> (S)-2-Acetolactate + Thiamine diphosphate | cytosol | - | k141_78_63 or k141_90_60 | -
Ketol-acid reductoisomerase | (S)-2-Aceto-2-hydroxybutanoate -> (R)-3-Hydroxy-3-methyl-2-oxopentanoate | cytosol | - | k141_90_63 | -
Ketol-acid reductoisomerase, (R)-2,3-Dihydroxy-3-methylpentanoate forming | (R)-3-Hydroxy-3-methyl-2-oxopentanoate + H+ + Nicotinamide adenine dinucleotide phosphate - reduced -> (R)-2,3-Dihydroxy-3-methylpentanoate + Nicotinamide adenine dinucleotide phosphate | cytosol | - | k141_90_63 | -